# Cardiolipin Biosynthesis CL(14:0/20:2(11Z,14Z)/20:3(11Z,14Z,17Z)/20:4(5Z,8Z,11Z,14Z)) (SMP0201783, PW203476)

Organism: Homo sapiens
Category: Metabolite Pathway / Metabolic

## Reactions among these elements
1. Dihydroxyacetone phosphate + NADH => Glycerol 3-phosphate + NAD; catalyst: Glycerol-3-phosphate dehydrogenase [NAD(+)], cytoplasmic (GPD1)
2. Tetradecanoyl-CoA  + Glycerol 3-phosphate => Coenzyme A + LysoPA(14:0/0:0); catalyst: Glycerol-3-phosphate acyltransferase (GPAM), glycerol-3-phosphate acyltransferase
3. LysoPA(14:0/0:0) + Eicosadienoyl-CoA => Coenzyme A + PA(14:0/20:2(11Z,14Z)); catalyst: 1-Acyl-sn-glycerol-3-phosphate acyltransferase epsilon

## Proteins
Glycerol-3-phosphate dehydrogenase [NAD(+)], cytoplasmic (GPD1, P21695); 1-Acyl-sn-glycerol-3-phosphate acyltransferase epsilon (AGPAT5, Q9NUQ2); Phosphatidate cytidylyltransferase 2 (CDS2, O95674); CDP-diacylglycerol--glycerol-3-phosphate 3-phosphatidyltransferase, mitochondrial (PGS1, Q32NB8); Phosphatidylglycerophosphatase and protein-tyrosine phosphatase 1 (PTPMT1, Q8WUK0); Cardiolipin synthase (CRLS1, Q9UJA2); Glycerol-3-phosphate acyltransferase

## Genes in the diagram
GPAM

## Metabolites
Coenzyme A; Cytidine monophosphate; Cytidine triphosphate; Dihydroxyacetone phosphate; Eicosadienoyl-CoA; Glycerol 3-phosphate; Hydrogen Ion; LysoPA(14:0/0:0); NAD; NADH; PA(14:0/20:2(11Z,14Z)); PG(16:0/16:0); Phosphate; Pyrophosphate; Tetradecanoyl-CoA ; Water

## Summary
Cardiolipin (CL) is an important component of the inner mitochondrial membrane where it constitutes about 20% of the total lipid composition. It is essential for the optimal function of numerous enzymes that are involved in mitochondrial energy metabolism (Wikipedia). Cardiolipin biosynthesis occurs mainly in the mitochondria, but there also exists an alternative synthesis route for CDP-diacylglycerol that takes place in the endoplasmic reticulum. This second route may supplement this pathway. All membrane-localized enzymes are coloured dark green in the image. First, dihydroxyacetone phosphate (or glycerone phosphate) from glycolysis is used by the cytosolic enzyme glycerol-3-phosphate dehydrogenase [NAD(+)] to synthesize sn-glycerol 3-phosphate. Second, the mitochondrial outer membrane enzyme glycerol-3-phosphate acyltransferase esterifies an acyl-group to the sn-1 position of sn-glycerol 3-phosphate to form 1-acyl-sn-glycerol 3-phosphate (lysophosphatidic acid or LPA). Third, the enzyme 1-acyl-sn-glycerol-3-phosphate acyltransferase converts LPA into phosphatidic acid (PA or 1,2-diacyl-sn-glycerol 3-phosphate) by esterifying an acyl-group to the sn-2 position of the glycerol backbone. PA is then transferred to the inner mitochondrial membrane to continue cardiolipin synthesis. Fourth, magnesium-dependent phosphatidate cytidylyltransferase catalyzes the conversion of PA into CDP-diacylglycerol. Fifth, CDP-diacylglycerol--glycerol-3-phosphate 3-phosphatidyltransferase synthesizes phosphatidylglycerophosphate (PGP). Sixth, phosphatidylglycerophosphatase and protein-tyrosine phosphatase dephosphorylates PGP to form phosphatidylglycerol (PG). Last, cardiolipin synthase catalyzes the synthesis of cardiolipin by transferring a phosphatidyl group from a second CDP-diacylglycerol to PG. It requires a divalent metal cation cofactor.

## References
PMID 16678169, PMID 21173190, PMID 22409430, PMID 16460752, PMID 24549054, PMID 7772607, PMID 14702039, PMID 17974005